Pathway: Metabolic pathways - Vibrio lentus (part 8 of 8)
KEGG pathway vle01100
Organism: Vibrio lentus (Prokaryotes > Bacteria > other Gammaproteobacteria > Vibrio)
Derived from the reference map by orthology, which does not show that the pathway is active here.

## Further reactions
Cardiolipin <=> Phosphatidylglycerol. 2 Phosphatidylglycerol <=> Cardiolipin + Glycerol (R07390, EC 2.7.8.-). Catalysed by cardiolipin synthase A/B: cls (ISX51_12775).
D-Glucose 6-phosphate <=> D-Fructose 6-phosphate (R00771, EC 5.3.1.9). Catalysed by glucose-6-phosphate isomerase: pgi.
Lactosylceramide <=> Glucosylceramide. Lactosylceramide + H2O <=> Glucosylceramide + D-Galactose (R03355, EC 3.2.1.23). Catalysed by beta-galactosidase: ISX51_04715, ISX51_06235.
Lactosylceramide sulfate <=> Gangliotriaosylceramide-II3 sulfate. Gangliotriaosylceramide-II3 sulfate + H2O <=> Lactosylceramide sulfate + N-Acetyl-D-galactosamine (R12963, EC 3.2.1.52). Catalysed by hexosaminidase: ISX51_04230, ISX51_08030, ISX51_10885, ISX51_22660.
Glutathione <=> Cys-Gly. Glutathione + H2O <=> Cys-Gly + L-Glutamate (R00494, EC 3.4.19.13). Catalysed by gamma-glutamyltranspeptidase / glutathione hydrolase: ggt (ISX51_01820), ggt (ISX51_19540).
Cys-Gly <=> Glycine + L-Cysteine. Cys-Gly + H2O <=> L-Cysteine + Glycine (R00899, EC 3.4.11.1, 3.4.11.2, 3.4.11.23, 3.4.13.-). Catalysed by leucyl aminopeptidase: pepA (ISX51_01930); aminopeptidase N: pepN (ISX51_15615); dipeptidase D: ISX51_04815; PepB aminopeptidase: pepB (ISX51_10010).
Glutathione <=> (5-L-Glutamyl)-L-amino acid. Glutathione + L-Amino acid <=> Cys-Gly + (5-L-Glutamyl)-L-amino acid (R01262, EC 2.3.2.2). Catalysed by gamma-glutamyltranspeptidase / glutathione hydrolase: ggt.
Glutathione <=> R-S-Glutathione. RX + Glutathione <=> Halide + R-S-Glutathione (R03522, EC 2.5.1.18). Catalysed by glutathione S-transferase: ISX51_14495, ISX51_14960, ISX51_16095, ISX51_18045.
R-S-Glutathione <=> R-S-Cysteinylglycine. R-S-Glutathione + H2O <=> R-S-Cysteinylglycine + L-Glutamate (R03916, EC 2.3.2.2). Catalysed by gamma-glutamyltranspeptidase / glutathione hydrolase: ggt.
R-S-Cysteinylglycine <=> S-Substituted L-cysteine. R-S-Cysteinylglycine + H2O <=> S-Substituted L-cysteine + Glycine (R04951, EC 3.4.11.1, 3.4.11.2, 3.4.11.23, 3.4.13.-). Catalysed by leucyl aminopeptidase: pepA; aminopeptidase N: pepN; dipeptidase D: ISX51_04815; PepB aminopeptidase: pepB.
Glutathione disulfide <=> Glutathione. 2 Glutathione + NADP+ <=> Glutathione disulfide + NADPH + H+ (R00115, EC 1.8.1.7). Catalysed by glutathione reductase (NADPH): gorA (ISX51_01145).
Glutathione disulfide <=> Glutathione. Hydrogen peroxide + 2 Glutathione <=> Glutathione disulfide + 2 H2O (R00274, EC 1.11.1.9). Catalysed by glutathione peroxidase: ISX51_11810.
Glutathione disulfide <=> Glutathione. 2 Glutathione + ROOH <=> Glutathione disulfide + H2O + ROH (R12578, EC 1.11.1.27). Catalysed by glutathione-dependent peroxiredoxin: ISX51_02640.
Tetrathionate <=> Thiosulfate. Tetrathionate + 2 e- <=> 2 Thiosulfate (R10150). Catalysed by tetrathionate reductase subunit A: ISX51_21710; tetrathionate reductase subunit B: ISX51_21700; tetrathionate reductase subunit C: nrfD (ISX51_21705).
Pyridoxal <=> Pyridoxal phosphate. Pyridoxal phosphate + H2O <=> Pyridoxal + Orthophosphate (R00173, EC 3.1.3.74). Catalysed by pyridoxal phosphatase: ISX51_21910; sugar-phosphatase / pyridoxal phosphatase: ISX51_03220.
4-Carboxy-4-hydroxy-2-oxoadipate <=> Oxaloacetate. 4-Carboxy-4-hydroxy-2-oxoadipate <=> Oxaloacetate + Pyruvate (R00350, EC 4.1.3.17). Catalysed by 4-hydroxy-4-methyl-2-oxoglutarate aldolase: ISX51_15030.
4-Hydroxy-2-oxoglutarate <=> Glyoxylate. 4-Hydroxy-2-oxoglutarate <=> Pyruvate + Glyoxylate (R00470, EC 4.1.3.42). Catalysed by 2-dehydro-3-deoxyphosphogluconate aldolase / (4S)-4-hydroxy-2-oxoglutarate aldolase: ISX51_07835, ISX51_22420, ISX51_22665.
L-Asparagine <=> L-Aspartate. L-Asparagine + H2O <=> L-Aspartate + Ammonia (R00485, EC 3.5.1.1). Catalysed by L-asparaginase: ansA (ISX51_06045); L-asparaginase / beta-aspartyl-peptidase: ISX51_02480.
L-Asparagine <=> L-Aspartate. ATP + L-Aspartate + L-Glutamine + H2O <=> AMP + Diphosphate + L-Asparagine + L-Glutamate (R00578, EC 6.3.5.4). Catalysed by asparagine synthase (glutamine-hydrolysing): asnB (ISX51_05585).
ITP <=> IDP. ITP + H2O <=> IDP + Orthophosphate (R00719, EC 3.6.1.73). Catalysed by inosine/xanthosine triphosphatase: yjjX (ISX51_09750).
ITP <=> IMP. ITP + H2O <=> IMP + Diphosphate (R00720, EC 3.6.1.66). Catalysed by XTP/dITP diphosphohydrolase: ISX51_03530; nucleoside triphosphate diphosphatase: mazG.
ITP <=> IDP. ATP + IDP <=> ADP + ITP (R00722, EC 2.7.4.6). Catalysed by nucleoside-diphosphate kinase: ndk.
Ethanol <=> Acetaldehyde. Ethanol + NAD+ <=> Acetaldehyde + NADH + H+ (R00754, EC 1.1.1.1). Catalysed by S-(hydroxymethyl)glutathione dehydrogenase / alcohol dehydrogenase: ISX51_16140; acetaldehyde dehydrogenase / alcohol dehydrogenase: adhE; alcohol dehydrogenase: yiaY.
D-Ribose <=> D-Ribose 5-phosphate. ATP + D-Ribose <=> ADP + D-Ribose 5-phosphate (R01051, EC 2.7.1.15). Catalysed by ribokinase: rbsK (ISX51_20025).
ADP-ribose <=> D-Ribose 5-phosphate. ADP-ribose + H2O <=> AMP + D-Ribose 5-phosphate (R01054, EC 3.6.1.13, 3.6.1.-). Catalysed by ADP-ribose diphosphatase: nudF (ISX51_09150), ISX51_18395; ADP compounds hydrolase: nudE (ISX51_00850).
Butanal <=> Butanoyl-CoA. Butanal + CoA + NAD+ <=> Butanoyl-CoA + NADH + H+ (R01172, EC 1.2.1.10). Catalysed by acetaldehyde dehydrogenase / alcohol dehydrogenase: adhE.
O-Acetyl-L-homoserine <=> L-Homocysteine. O-Acetyl-L-homoserine + Hydrogen sulfide <=> L-Homocysteine + Acetate (R01287, EC 2.5.1.49). Catalysed by O-acetylhomoserine (thiol)-lyase: ISX51_09030, ISX51_13700.
5-Methylcytosine <=> Thymine. 5-Methylcytosine + H2O <=> Thymine + Ammonia (R01411, EC 3.5.4.1). Catalysed by cytosine/creatinine deaminase: ISX51_20900.
Cob(I)alamin <=> Cobamide coenzyme. ATP + Cob(I)alamin <=> Triphosphate + Cobamide coenzyme (R01492, EC 2.5.1.17). Catalysed by cob(I)alamin adenosyltransferase: cobO.
Deoxycytidine <=> dCMP. dCMP + H2O <=> Deoxycytidine + Orthophosphate (R01664, EC 3.1.3.5, 3.1.3.89, 3.1.3.-). Catalysed by 5'-nucleotidase: ISX51_19160; 5'/3'-nucleotidase: surE; 5'-deoxynucleotidase: yfbR; pyrimidine 5'-nucleotidase: yjjG; 5'-nucleotidase / UDP-sugar diphosphatase: ushA.
Pyridoxal <=> Pyridoxamine. Pyridoxamine + H2O + Oxygen <=> Pyridoxal + Ammonia + Hydrogen peroxide (R01710, EC 1.4.3.5). Catalysed by pyridoxamine 5'-phosphate oxidase: pdxH.
Pyridoxal <=> Pyridoxine. Pyridoxine + Oxygen <=> Pyridoxal + Hydrogen peroxide (R01711, EC 1.4.3.5). Catalysed by pyridoxamine 5'-phosphate oxidase: pdxH.
(R)-S-Lactoylglutathione <=> (R)-Lactate. (R)-S-Lactoylglutathione + H2O <=> Glutathione + (R)-Lactate (R01736, EC 3.1.2.6). Catalysed by hydroxyacylglutathione hydrolase: gloB (ISX51_05265), ISX51_07465.
O-Acetyl-L-homoserine <=> L-Homoserine. Acetyl-CoA + L-Homoserine <=> CoA + O-Acetyl-L-homoserine (R01776, EC 2.3.1.31). Catalysed by homoserine O-succinyltransferase/O-acetyltransferase: metA.
D-Glucosamine <=> D-Glucosamine 6-phosphate. ATP + D-Glucosamine <=> ADP + D-Glucosamine 6-phosphate (R01961, EC 2.7.1.8). Catalysed by glucosamine kinase: ISX51_04235, ISX51_09695.
O-Acetyl-L-homoserine <=> L-Homocysteine. O-Acetyl-L-homoserine + Thiosulfate + Thioredoxin + H+ <=> L-Homocysteine + Sulfite + Thioredoxin disulfide + Acetate (R02026). Catalysed by cystathionine gamma-synthase: ISX51_02705; O-acetylhomoserine (thiol)-lyase: ISX51_09030, ISX51_13700.
Mannitol <=> D-Mannitol 1-phosphate. D-Mannitol 1-phosphate + H2O <=> Mannitol + Orthophosphate (R02167, EC 3.1.3.22). Catalysed by mannitol-1-/sugar-/sorbitol-6-phosphatase: ISX51_08165.
D-Mannitol 1-phosphate <=> D-Fructose 6-phosphate. D-Mannitol 1-phosphate + NAD+ <=> D-Fructose 6-phosphate + NADH + H+ (R00758, EC 1.1.1.17). Catalysed by mannitol-1-phosphate 5-dehydrogenase: ISX51_23310.
Nicotinamide-beta-riboside <=> Nicotinamide. Nicotinamide-beta-riboside + Orthophosphate <=> Nicotinamide + alpha-D-Ribose 1-phosphate (R02294, EC 2.4.2.1). Catalysed by purine-nucleoside phosphorylase: deoD.
Nicotinamide-beta-riboside <=> Nicotinamide D-ribonucleotide. Nicotinamide D-ribonucleotide + H2O <=> Nicotinamide-beta-riboside + Orthophosphate (R02323, EC 3.1.3.5). Catalysed by 5'-nucleotidase: ISX51_19160; 5'/3'-nucleotidase: surE; 5'-nucleotidase / UDP-sugar diphosphatase: ushA.
Nicotinamide D-ribonucleotide <=> NAD+. NAD+ + H2O <=> AMP + Nicotinamide D-ribonucleotide (R00103, EC 3.6.1.22, 3.6.1.9). Catalysed by NAD+ diphosphatase: nudC; nucleoside triphosphate diphosphatase: mazG.
Nicotinamide D-ribonucleotide <=> NAD+. ATP + Nicotinamide D-ribonucleotide <=> Diphosphate + NAD+ (R00137, EC 2.7.7.18). Catalysed by nicotinate-nucleotide adenylyltransferase: ISX51_16805.
Nicotinamide D-ribonucleotide <=> Nicotinate D-ribonucleotide. Nicotinamide D-ribonucleotide + H2O <=> Nicotinate D-ribonucleotide + Ammonia (R02322, EC 3.5.1.42). Catalysed by nicotinamide-nucleotide amidase: pncC (ISX51_03865).
Deoxycytidine <=> Deoxyuridine. Deoxycytidine + H2O <=> Deoxyuridine + Ammonia (R02485, EC 3.5.4.5). Catalysed by cytidine deaminase: cdd.
Deoxyuridine <=> dUMP. ATP + Deoxyuridine <=> ADP + dUMP (R02099, EC 2.7.1.21). Catalysed by thymidine kinase: ISX51_12625.
Deoxyuridine <=> dUMP. dUMP + H2O <=> Deoxyuridine + Orthophosphate (R02102, EC 3.1.3.5, 3.1.3.89, 3.1.3.-). Catalysed by 5'-nucleotidase: ISX51_19160; 5'/3'-nucleotidase: surE; 5'-deoxynucleotidase: yfbR; pyrimidine 5'-nucleotidase: yjjG; 5'-nucleotidase / UDP-sugar diphosphatase: ushA.
Deoxyuridine <=> Uracil. Deoxyuridine + Orthophosphate <=> Uracil + 2-Deoxy-D-ribose 1-phosphate (R02484, EC 2.4.2.3, 2.4.2.4, 2.4.2.1). Catalysed by uridine phosphorylase: udp; thymidine phosphorylase: deoA; purine-nucleoside phosphorylase: deoD.
(R)-S-Lactoylglutathione <=> Methylglyoxal. (R)-S-Lactoylglutathione <=> Glutathione + Methylglyoxal (R02530, EC 4.4.1.5). Catalysed by lactoylglutathione lyase: gloA (ISX51_06190), gloA (ISX51_12205), ISX51_22270.
Mannitol <=> D-Mannitol 1-phosphate. Protein N(pi)-phospho-L-histidine + Mannitol <=> Protein histidine + D-Mannitol 1-phosphate (R02704, EC 2.7.1.197). Catalysed by mannitol PTS system EIICBA or EIICB component: ISX51_23305.
beta-D-Fructose 6-phosphate <=> alpha-D-Glucose 6-phosphate. alpha-D-Glucose 6-phosphate <=> beta-D-Fructose 6-phosphate (R02740, EC 5.3.1.9). Catalysed by glucose-6-phosphate isomerase: pgi.
2-Deoxy-D-ribose 1-phosphate <=> 2-Deoxy-D-ribose 5-phosphate (R02749, EC 5.4.2.7). Catalysed by phosphopentomutase: ISX51_04505.
2-Deoxy-D-ribose 5-phosphate <=> D-Glyceraldehyde 3-phosphate. 2-Deoxy-D-ribose 5-phosphate <=> D-Glyceraldehyde 3-phosphate + Acetaldehyde (R01066, EC 4.1.2.4). Catalysed by deoxyribose-phosphate aldolase: deoC (ISX51_04495).
2-Deoxy-D-ribose 5-phosphate <=> Deoxyribose. 2-Deoxy-D-ribose 5-phosphate + ADP <=> Deoxyribose + ATP (R02750, EC 2.7.1.15). Catalysed by ribokinase: rbsK.
3-Oxoacyl-[acyl-carrier protein] <=> (3R)-3-Hydroxyacyl-[acyl-carrier protein]. (3R)-3-Hydroxyacyl-[acyl-carrier protein] + NADP+ <=> 3-Oxoacyl-[acyl-carrier protein] + NADPH + H+ (R02767, EC 1.1.1.100). Catalysed by 3-oxoacyl-[acyl-carrier protein] reductase: fabG, ISX51_07945, ISX51_10920.
(3R)-3-Hydroxyacyl-[acyl-carrier protein] <=> trans-2,3-Dehydroacyl-[acyl-carrier protein]. (3R)-3-Hydroxyacyl-[acyl-carrier protein] <=> trans-2,3-Dehydroacyl-[acyl-carrier protein] + H2O (R10208, EC 4.2.1.59). Catalysed by 3-hydroxyacyl-[acyl-carrier protein] dehydratase / trans-2-decenoyl-[acyl-carrier protein] isomerase: fabA; 3-hydroxyacyl-[acyl-carrier-protein] dehydratase: fabZ.
UDP-N-acetylmuramoyl-L-alanine <=> UDP-N-acetylmuramoyl-L-alanyl-D-glutamate. ATP + UDP-N-acetylmuramoyl-L-alanine + D-Glutamate <=> ADP + Orthophosphate + UDP-N-acetylmuramoyl-L-alanyl-D-glutamate (R02783, EC 6.3.2.9). Catalysed by UDP-N-acetylmuramoylalanine--D-glutamate ligase: murD (ISX51_09295).
UDP-N-acetylmuramoyl-L-alanyl-gamma-D-glutamyl-L-lysine <=> UDPMurNAc(oyl-L-Ala-D-gamma-Glu-L-Lys-D-Ala-D-Ala). ATP + UDP-N-acetylmuramoyl-L-alanyl-gamma-D-glutamyl-L-lysine + D-Alanyl-D-alanine <=> ADP + Orthophosphate + UDPMurNAc(oyl-L-Ala-D-gamma-Glu-L-Lys-D-Ala-D-Ala) (R04573, EC 6.3.2.10). Catalysed by UDP-N-acetylmuramoyl-tripeptide--D-alanyl-D-alanine ligase: murF.
UDPMurNAc(oyl-L-Ala-D-gamma-Glu-L-Lys-D-Ala-D-Ala) <=> MurAc(oyl-L-Ala-D-gamma-Glu-L-Lys-D-Ala-D-Ala)-diphospho-undecaprenol. UDPMurNAc(oyl-L-Ala-D-gamma-Glu-L-Lys-D-Ala-D-Ala) + di-trans,poly-cis-Undecaprenyl phosphate <=> UMP + MurAc(oyl-L-Ala-D-gamma-Glu-L-Lys-D-Ala-D-Ala)-diphospho-undecaprenol (R05629, EC 2.7.8.13). Catalysed by phospho-N-acetylmuramoyl-pentapeptide-transferase: mraY.
MurAc(oyl-L-Ala-D-gamma-Glu-L-Lys-D-Ala-D-Ala)-diphospho-undecaprenol <=> Undecaprenyl-diphospho-N-acetylmuramoyl-(N-acetylglucosamine)-L-alanyl-gamma-D-glutamyl-L-lysyl-D-alanyl-D-alanine. MurAc(oyl-L-Ala-D-gamma-Glu-L-Lys-D-Ala-D-Ala)-diphospho-undecaprenol + UDP-N-acetyl-alpha-D-glucosamine <=> Undecaprenyl-diphospho-N-acetylmuramoyl-(N-acetylglucosamine)-L-alanyl-gamma-D-glutamyl-L-lysyl-D-alanyl-D-alanine + UDP (R05662, EC 2.4.1.227). Catalysed by UDP-N-acetylglucosamine--N-acetylmuramyl-(pentapeptide) pyrophosphoryl-undecaprenol N-acetylglucosamine transferase: murG.
XTP <=> Xanthosine 5'-phosphate. XTP + H2O <=> Xanthosine 5'-phosphate + Diphosphate (R02720, EC 3.6.1.66). Catalysed by XTP/dITP diphosphohydrolase: ISX51_03530.
Pantetheine <=> Pantetheine 4'-phosphate. ATP + Pantetheine <=> ADP + Pantetheine 4'-phosphate (R02971, EC 2.7.1.33). Catalysed by type I pantothenate kinase: coaA.
UDP-N-acetylmuramoyl-L-alanine <=> UDP-N-acetylmuramate. ATP + UDP-N-acetylmuramate + L-Alanine <=> ADP + Orthophosphate + UDP-N-acetylmuramoyl-L-alanine (R03193, EC 6.3.2.8). Catalysed by UDP-N-acetylmuramate--alanine ligase: murC (ISX51_09310).
O-Acetyl-L-homoserine <=> L-Cystathionine. O-Acetyl-L-homoserine + L-Cysteine <=> L-Cystathionine + Acetate (R03217, EC 2.5.1.48). Catalysed by cystathionine gamma-synthase: ISX51_02705.
2-Carboxy-2,5-dihydro-5-oxofuran-2-acetate <=> 2-Oxo-2,3-dihydrofuran-5-acetate. 2-Carboxy-2,5-dihydro-5-oxofuran-2-acetate <=> 2-Oxo-2,3-dihydrofuran-5-acetate + CO2 (R03470, EC 4.1.1.44). Catalysed by 4-carboxymuconolactone decarboxylase: ISX51_15995.
2',3'-Cyclic AMP <=> 3'-AMP. 2',3'-Cyclic AMP + H2O <=> 3'-AMP (R03537, EC 3.1.4.16). Catalysed by 2',3'-cyclic-nucleotide 2'-phosphodiesterase / 3'-nucleotidase: ISX51_02215, ISX51_16580.
3'-AMP <=> Adenosine. 3'-AMP + H2O <=> Adenosine + Orthophosphate (R01562, EC 3.1.3.6). Catalysed by 2',3'-cyclic-nucleotide 2'-phosphodiesterase / 3'-nucleotidase: ISX51_02215, ISX51_16580; 5'/3'-nucleotidase: surE.
2',3'-Cyclic UMP <=> 3'-UMP. 2',3'-Cyclic UMP + H2O <=> 3'-UMP (R03538, EC 3.1.4.16). Catalysed by 2',3'-cyclic-nucleotide 2'-phosphodiesterase / 3'-nucleotidase: ISX51_02215, ISX51_16580.
3'-UMP <=> Uridine. 3'-UMP + H2O <=> Uridine + Orthophosphate (R01877, EC 3.1.3.6). Catalysed by 2',3'-cyclic-nucleotide 2'-phosphodiesterase / 3'-nucleotidase: ISX51_02215, ISX51_16580; 5'/3'-nucleotidase: surE.
Carbamate <=> Carbamoyl phosphate. ATP + Carbamate <=> ADP + Carbamoyl phosphate (R01395, EC 2.7.2.2, 6.3.5.5). Catalysed by carbamate kinase: arcC, ISX51_22980; carbamoyl-phosphate synthase large subunit: carB; carbamoyl-phosphate synthase small subunit: carA.
Glutaminyl-tRNA <=> L-Glutamine. ATP + L-Glutamine + tRNA(Gln) <=> AMP + Diphosphate + Glutaminyl-tRNA (R03652, EC 6.1.1.18). Catalysed by glutaminyl-tRNA synthetase: glnS (ISX51_05610).
Phylloquinone <=> Phylloquinol. Phylloquinone + NADH + H+ <=> Phylloquinol + NAD+ (R03816, EC 1.6.5.2). Catalysed by NAD(P)H dehydrogenase (quinone): wrbA, ISX51_09370.
2',3'-Cyclic CMP <=> 3'-CMP. 2',3'-Cyclic CMP + H2O <=> 3'-CMP (R03929, EC 3.1.4.16). Catalysed by 2',3'-cyclic-nucleotide 2'-phosphodiesterase / 3'-nucleotidase: ISX51_02215, ISX51_16580.
3'-CMP <=> Cytidine. 3'-CMP + H2O <=> Cytidine + Orthophosphate (R02370, EC 3.1.3.6). Catalysed by 2',3'-cyclic-nucleotide 2'-phosphodiesterase / 3'-nucleotidase: ISX51_02215, ISX51_16580; 5'/3'-nucleotidase: surE.
3-Hydroxyisovaleryl-CoA <=> 3-Methylcrotonyl-CoA. 3-Hydroxyisovaleryl-CoA <=> 3-Methylcrotonyl-CoA + H2O (R04137, EC 4.2.1.17). Catalysed by 3-hydroxyacyl-CoA dehydrogenase / enoyl-CoA hydratase / 3-hydroxybutyryl-CoA epimerase: fadJ; 3-hydroxyacyl-CoA dehydrogenase / enoyl-CoA hydratase / 3-hydroxybutyryl-CoA epimerase / enoyl-CoA isomerase: fadB.
2-Aminoethylphosphonate <=> Phosphonoacetaldehyde. 2-Aminoethylphosphonate + Pyruvate <=> Phosphonoacetaldehyde + L-Alanine (R04152, EC 2.6.1.37). Catalysed by 2-aminoethylphosphonate-pyruvate transaminase: phnW (ISX51_20610).
Globoside <=> alpha-D-Galactosyl-(1->4)-beta-D-galactosyl-(1->4)-beta-D-glucosyl-(1<->1)-ceramide. alpha-D-Galactosyl-(1->4)-beta-D-galactosyl-(1->4)-beta-D-glucosyl-(1<->1)-ceramide + N-Acetyl-D-galactosamine <=> Globoside + H2O (R04184, EC 3.2.1.52). Catalysed by hexosaminidase: ISX51_04230, ISX51_08030, ISX51_10885, ISX51_22660.
alpha-D-Galactosyl-(1->4)-beta-D-galactosyl-(1->4)-beta-D-glucosyl-(1<->1)-ceramide <=> Lactosylceramide. alpha-D-Galactosyl-(1->4)-beta-D-galactosyl-(1->4)-beta-D-glucosyl-(1<->1)-ceramide + H2O <=> D-Galactose + Lactosylceramide (R03618, EC 3.2.1.22). Catalysed by alpha-galactosidase: ISX51_22445; alpha-galactosidase: ISX51_04680, ISX51_06240.
(2S,3S)-3-Hydroxy-2-methylbutanoyl-CoA <=> 2-Methylacetoacetyl-CoA. (2S,3S)-3-Hydroxy-2-methylbutanoyl-CoA + NAD+ <=> 2-Methylacetoacetyl-CoA + NADH + H+ (R04203, EC 1.1.1.35). Catalysed by 3-hydroxyacyl-CoA dehydrogenase / enoyl-CoA hydratase / 3-hydroxybutyryl-CoA epimerase: fadJ; 3-hydroxyacyl-CoA dehydrogenase / enoyl-CoA hydratase / 3-hydroxybutyryl-CoA epimerase / enoyl-CoA isomerase: fadB.
(2S,3S)-3-Hydroxy-2-methylbutanoyl-CoA <=> 2-Methylbut-2-enoyl-CoA. (2S,3S)-3-Hydroxy-2-methylbutanoyl-CoA <=> 2-Methylbut-2-enoyl-CoA + H2O (R04204, EC 4.2.1.17). Catalysed by 3-hydroxyacyl-CoA dehydrogenase / enoyl-CoA hydratase / 3-hydroxybutyryl-CoA epimerase: fadJ; 3-hydroxyacyl-CoA dehydrogenase / enoyl-CoA hydratase / 3-hydroxybutyryl-CoA epimerase / enoyl-CoA isomerase: fadB.
N-Acetyl-D-galactosaminyl-(N-acetylneuraminyl)-D-galactosyl-D-glucosylceramide <=> GM3. N-Acetyl-D-galactosaminyl-(N-acetylneuraminyl)-D-galactosyl-D-glucosylceramide + H2O <=> GM3 + N-Acetyl-D-galactosamine (R04586, EC 3.2.1.52). Catalysed by hexosaminidase: ISX51_04230, ISX51_08030, ISX51_10885, ISX51_22660.
L-Selenocysteine <=> L-Selenocystathionine. O-Phosphorylhomoserine + L-Selenocysteine <=> L-Selenocystathionine + Orthophosphate (R04944, EC 2.5.1.48). Catalysed by cystathionine gamma-synthase: ISX51_02705.
L-Selenocystathionine <=> Selenohomocysteine. L-Selenocystathionine + H2O <=> Selenohomocysteine + Ammonia + Pyruvate (R04941, EC 4.4.1.13). Catalysed by cysteine-S-conjugate beta-lyase: ISX51_12770; cysteine-S-conjugate beta-lyase: ISX51_21605, ISX51_23175.
Selenohomocysteine <=> L-Selenomethionine. Selenohomocysteine + 5-Methyltetrahydropteroyltri-L-glutamate <=> L-Selenomethionine + Tetrahydropteroyltri-L-glutamate (R09365, EC 2.1.1.13, 2.1.1.14). Catalysed by 5-methyltetrahydrofolate--homocysteine methyltransferase: metH; 5-methyltetrahydropteroyltriglutamate--homocysteine methyltransferase: metE, ISX51_14845.
L-Selenomethionine <=> Selenomethionyl-tRNA(Met). ATP + L-Selenomethionine + tRNA(Met) <=> AMP + Diphosphate + Selenomethionyl-tRNA(Met) (R04773, EC 6.1.1.10). Catalysed by methionyl-tRNA synthetase: metG (ISX51_06420).
L-Selenocysteine <=> L-Selenocystathionine. O-Succinyl-L-homoserine + L-Selenocysteine <=> L-Selenocystathionine + Succinate (R04946, EC 2.5.1.48). Catalysed by cystathionine gamma-synthase: ISX51_02705.
GA2 <=> Lactosylceramide. GA2 + H2O <=> Lactosylceramide + N-Acetyl-D-galactosamine (R03492, EC 3.2.1.52). Catalysed by hexosaminidase: ISX51_04230, ISX51_08030, ISX51_10885, ISX51_22660.
2',3'-Cyclic GMP <=> Guanosine 3'-phosphate. 2',3'-Cyclic GMP + H2O <=> Guanosine 3'-phosphate (R05135, EC 3.1.4.16). Catalysed by 2',3'-cyclic-nucleotide 2'-phosphodiesterase / 3'-nucleotidase: ISX51_02215, ISX51_16580.
Guanosine 3'-phosphate <=> Guanosine. Guanosine 3'-phosphate + H2O <=> Guanosine + Orthophosphate (R02148, EC 3.1.3.6). Catalysed by 2',3'-cyclic-nucleotide 2'-phosphodiesterase / 3'-nucleotidase: ISX51_02215, ISX51_16580; 5'/3'-nucleotidase: surE.
trans-3-Chloroallyl aldehyde <=> trans-3-Chloro-2-propene-1-ol. trans-3-Chloro-2-propene-1-ol + NAD+ <=> trans-3-Chloroallyl aldehyde + NADH + H+ (R05233, EC 1.1.1.1). Catalysed by S-(hydroxymethyl)glutathione dehydrogenase / alcohol dehydrogenase: ISX51_16140; acetaldehyde dehydrogenase / alcohol dehydrogenase: adhE; alcohol dehydrogenase: yiaY.
cis-3-Chloroallyl aldehyde <=> cis-3-Chloro-2-propene-1-ol. cis-3-Chloro-2-propene-1-ol + NAD+ <=> cis-3-Chloroallyl aldehyde + NADH + H+ (R05234, EC 1.1.1.1). Catalysed by S-(hydroxymethyl)glutathione dehydrogenase / alcohol dehydrogenase: ISX51_16140; acetaldehyde dehydrogenase / alcohol dehydrogenase: adhE; alcohol dehydrogenase: yiaY.
Reduced riboflavin <=> Riboflavin. Reduced riboflavin + NADP+ <=> Riboflavin + NADPH + H+ (R05707, EC 1.5.1.41). Catalysed by NAD(P)H-flavin reductase: fre.
L-Allothreonine <=> Glycine. L-Allothreonine <=> Glycine + Acetaldehyde (R06171, EC 4.1.2.48). Catalysed by threonine aldolase: ltaE.
Reduced riboflavin <=> Riboflavin. Reduced riboflavin + NAD+ <=> Riboflavin + NADH + H+ (R09750, EC 1.5.1.41). Catalysed by NAD(P)H-flavin reductase: fre.
Linamarin <=> Acetone cyanohydrin. Linamarin + H2O <=> Acetone cyanohydrin + beta-D-Glucose (R10040, EC 3.2.1.21). Catalysed by beta-glucosidase: ISX51_23610.
(S)-2-Aminobutanoate <=> 2-Oxobutanoate. (S)-2-Aminobutanoate + 2-Oxoglutarate <=> 2-Oxobutanoate + L-Glutamate (R10991, EC 2.6.1.42). Catalysed by branched-chain amino acid aminotransferase: ISX51_01545.
(S)-2-Aminobutanoate <=> gamma-L-Glutamyl-L-2-aminobutyrate. ATP + L-Glutamate + (S)-2-Aminobutanoate <=> ADP + Orthophosphate + gamma-L-Glutamyl-L-2-aminobutyrate (R10993, EC 6.3.2.2). Catalysed by glutamate---cysteine ligase: gshA.
gamma-L-Glutamyl-L-2-aminobutyrate <=> Ophthalmate. ATP + gamma-L-Glutamyl-L-2-aminobutyrate + Glycine <=> ADP + Orthophosphate + Ophthalmate (R10994, EC 6.3.2.3). Catalysed by glutathione synthase: gshB, ISX51_22355.
H. pylori KDO2-lipid IVA <=> Stearoyl-KDO2-lipid IVA. Octadecanoyl-[acyl-carrier protein] + H. pylori KDO2-lipid IVA <=> Stearoyl-KDO2-lipid IVA + Acyl-carrier protein (R12193, EC 2.3.1.-). Catalysed by Kdo2-lipid IVA lauroyltransferase/acyltransferase: lpxL.
Acyl-[acyl-carrier protein] <=> Acyl phosphate. Acyl-[acyl-carrier protein] + Orthophosphate <=> Acyl phosphate + Acyl-carrier protein (R12240, EC 2.3.1.274). Catalysed by phosphate acyltransferase: plsX (ISX51_06480).
Daidzin <=> Daidzein. Daidzin + H2O <=> Daidzein + beta-D-Glucose (R13051, EC 3.2.1.21). Catalysed by beta-glucosidase: ISX51_23610.
N-Citryl-ethanolamine <=> Alanyl-O-citryl-aminoehanol. N-Citryl-ethanolamine + L-Alanine + ATP <=> Alanyl-O-citryl-aminoehanol + Orthophosphate + ADP (R13583, EC 6.3.2.-). Catalysed by O-citryl-ethanolamine-alanine ligase: ISX51_17310.
Acyl-[acyl-carrier protein] + Malonyl-[acyl-carrier protein] <=> 3-Oxoacyl-[acyl-carrier protein] + CO2 + Acyl-carrier protein (R02768, EC 2.3.1.179, 2.3.1.41). Catalysed by 3-oxoacyl-[acyl-carrier-protein] synthase I: fabB, ISX51_10930; 3-oxoacyl-[acyl-carrier-protein] synthase II: fabF, ISX51_10915.

## Other genes on the map
ccoN (ISX51_15505): cytochrome-c oxidase, cbb3-type subunit I [K00404; EC 7.1.1.9]
ccoN (ISX51_19745): cytochrome-c oxidase, cbb3-type subunit I [K00404; EC 7.1.1.9]
ccoO (ISX51_15500): cytochrome-c oxidase, cbb3-type subunit II [K00405]
ISX51_19750: cbb3-type cytochrome c oxidase subunit II [K00405]
ccoP (ISX51_15490): cytochrome-c oxidase, cbb3-type subunit III [K00406]
ISX51_15495: CcoQ/FixQ family Cbb3-type cytochrome c oxidase assembly chaperone [K00407]
petA (ISX51_09210): ubiquinol-cytochrome c reductase iron-sulfur subunit [K00411; EC 7.1.1.8]
ISX51_09215: cytochrome bc complex cytochrome b subunit [K00412]
ISX51_09220: cytochrome c1 [K00413]
cydX (ISX51_06920): cytochrome bd-I oxidase subunit CydX [K00424; EC 7.1.1.7]
cydX (ISX51_14160): cytochrome bd-I oxidase subunit CydX [K00424; EC 7.1.1.7]
cydX (ISX51_15305): cytochrome bd-I oxidase subunit CydX [K00424; EC 7.1.1.7]
ISX51_18320: fatty acid desaturase [K00507; EC 1.14.19.1]
atpB (ISX51_01475): F0F1 ATP synthase subunit [K02108]
atpB (ISX51_19815): F0F1 ATP synthase subunit [K02108]
atpE (ISX51_01480): F0F1 ATP synthase subunit [K02110]
atpE (ISX51_19820): F0F1 ATP synthase subunit [K02110]
atpA (ISX51_01495): F0F1 ATP synthase subunit alpha [K02111; EC 7.1.2.2, 7.2.2.1]
atpA (ISX51_19835): F0F1 ATP synthase subunit alpha [K02111; EC 7.1.2.2, 7.2.2.1]
atpD (ISX51_01505): F0F1 ATP synthase subunit beta [K02112; EC 7.1.2.2, 7.2.2.1]
atpD (ISX51_19845): F0F1 ATP synthase subunit beta [K02112; EC 7.1.2.2, 7.2.2.1]
atpH (ISX51_01490): F0F1 ATP synthase subunit delta [K02113]
ISX51_19830: F0F1 ATP synthase subunit delta [K02113]
ISX51_01510: F0F1 ATP synthase subunit epsilon [K02114]
ISX51_19850: F0F1 ATP synthase subunit epsilon [K02114]
atpG (ISX51_01500): F0F1 ATP synthase subunit gamma [K02115]
atpG (ISX51_19840): F0F1 ATP synthase subunit gamma [K02115]
ISX51_20720: cytochrome c oxidase assembly protein [K02258]
ctaD (ISX51_20725): cytochrome c oxidase subunit I [K02274; EC 7.1.1.9]
coxB (ISX51_20730): cytochrome c oxidase subunit II [K02275; EC 7.1.1.9]
ISX51_20715: cytochrome c oxidase subunit 3 [K02276; EC 7.1.1.9]
cyoC (ISX51_12155): cytochrome o ubiquinol oxidase subunit III [K02299]
cyoD (ISX51_12160): cytochrome o ubiquinol oxidase subunit IV [K02300]
nagB (ISX51_23320): glucosamine-6-phosphate deaminase [K02564; EC 3.5.99.6]
torC (ISX51_12665): pentaheme c-type cytochrome TorC [K03532]
torD (ISX51_06815): molecular chaperone TorD [K03533]
ISX51_09275: peptidoglycan glycosyltransferase FtsI [K03587; EC 3.4.16.4]
ISX51_12335: NAD(P)/FAD-dependent oxidoreductase [K03885; EC 1.6.5.9]
mrcB (ISX51_04175): penicillin-binding protein 1B [K05365; EC 2.4.99.28, 3.4.16.4]
ISX51_02625: PBP1A family penicillin-binding protein [K05366; EC 2.4.99.28, 3.4.16.4]
mrdA (ISX51_10595): penicillin-binding protein 2 [K05515; EC 3.4.16.4]
mrdA (ISX51_19050): penicillin-binding protein 2 [K05515; EC 3.4.16.4]
ISX51_10580: serine hydrolase [K07258; EC 3.4.16.4]
ISX51_18030: D-alanyl-D-alanine carboxypeptidase [K07258; EC 3.4.16.4]
dacB (ISX51_04320): serine-type D-Ala-D-Ala carboxypeptidase [K07259; EC 3.4.16.4, 3.4.21.-]
ISX51_12870: NapC/NirT family cytochrome c [K07821]
ISX51_16760: cache domain-containing protein [K08738]
ISX51_04440: SCP2 domain-containing protein [K24843]
ISX51_17295: siderophore biosynthesis protein PvsD [K28704; EC 6.3.2.-]
ISX51_17290: type III PLP-dependent enzyme [K28705; EC 4.1.1.-]
ISX51_17305: siderophore biosynthesis protein PsvB [K28707; EC 6.3.2.-]

## Modules complete in this genome
Valine/isoleucine biosynthesis, pyruvate => valine / 2-oxobutanoate => isoleucine (M00019)
Serine biosynthesis, glycerate-3P => serine (M00020)
Cysteine biosynthesis, serine => cysteine (M00021)
Shikimate pathway, phosphoenolpyruvate + erythrose-4P => chorismate (M00022)
Tryptophan biosynthesis, chorismate => tryptophan (M00023)
Phenylalanine biosynthesis, chorismate => phenylpyruvate => phenylalanine (M00024)
Tyrosine biosynthesis, chorismate => HPP => tyrosine (M00025)
Riboflavin biosynthesis, plants and bacteria, GTP => riboflavin/FMN/FAD (M00125)
Tetrahydrofolate biosynthesis, GTP => THF (M00126)
Fumarate reductase, prokaryotes (M00150)
Histidine biosynthesis, PRPP => histidine (M00026)
Ornithine biosynthesis, glutamate => ornithine (M00028)
Thiamine biosynthesis, prokaryotes, AIR (+ DXP/tyrosine) => TMP/TPP (M00127)
De novo purine biosynthesis, PRPP + glutamine => IMP (M00048)
Adenine ribonucleotide biosynthesis, IMP => ADP,ATP (M00049)
Guanine ribonucleotide biosynthesis, IMP => GDP,GTP (M00050)
De novo pyrimidine biosynthesis, glutamine (+ PRPP) => UMP (M00051)
Pyrimidine ribonucleotide biosynthesis, UMP => UDP/UTP,CDP/CTP (M00052)
Cytochrome c oxidase, cbb3-type (M00156)
Deoxyribonucleotide biosynthesis, ADP/GDP/CDP/UDP => dATP/dGTP/dCTP/dUTP (M00053)
beta-Oxidation, acyl-CoA synthesis (M00086)
KDO2-lipid A biosynthesis, Raetz pathway, LpxL-LpxM type (M00060)
CMP-KDO biosynthesis, ribulose-5P => CMP-KDO (M00063)
ADP-LDmanHep biosynthesis, sedoheptulose-7P => ADP-LDmanHep (M00064)
C1-unit interconversion, prokaryotes (M00140)
Cytochrome bd ubiquinol oxidase (M00153)
Tyrosine degradation, tyrosine => homogentisate (M00044)
Histidine degradation, histidine => N-formiminoglutamate => glutamate (M00045)
Succinate dehydrogenase, prokaryotes (M00149)
Citrate cycle, first carbon oxidation, oxaloacetate => 2-oxoglutarate (M00010)
Citrate cycle, second carbon oxidation, 2-oxoglutarate => oxaloacetate (M00011)
Glyoxylate cycle (M00012)
Glycolysis, core module involving three-carbon compounds (M00002)
Gluconeogenesis, oxaloacetate => fructose-6P (M00003)
Pentose phosphate pathway (Pentose phosphate cycle) (M00004)
PRPP biosynthesis, ribose-5P => PRPP (M00005)
Pentose phosphate pathway, oxidative phase, glucose-6P => ribulose-5P (M00006)
NAD biosynthesis, aspartate => quinolinate => NAD (M00115)
Menaquinone biosynthesis, chorismate (+ polyprenyl-PP) => menaquinol (M00116)
Ubiquinone biosynthesis, prokaryotes, chorismate (+ polyprenyl-PP) => ubiquinol (M00117)
Glutathione biosynthesis, glutamate => glutathione (M00118)
Pentose phosphate pathway, non-oxidative phase, fructose-6P => ribose-5P (M00007)
Citrate cycle (TCA cycle, Krebs cycle) (M00009)
Proline biosynthesis, glutamate => proline (M00015)
Lysine biosynthesis, succinyl-DAP pathway, aspartate => lysine (M00016)
Methionine biosynthesis, aspartate => homoserine => methionine (M00017)
Threonine biosynthesis, aspartate => homoserine => threonine (M00018)
Coenzyme A biosynthesis, pantothenate => CoA (M00120)
Heme biosynthesis, plants and bacteria, glutamate => heme (M00121)
Cobalamin biosynthesis, cobyrinate a,c-diamide => cobalamin (M00122)
Biotin biosynthesis, pimeloyl-ACP/CoA => biotin (M00123)
Pyridoxal phosphate biosynthesis, erythrose-4P => pyridoxal-P (M00124)
Assimilatory sulfate reduction, sulfate => H2S (M00176)
Cytochrome bc1 complex respiratory unit (M00151)
Cytochrome c oxidase, prokaryotes (M00155)
Ascorbate degradation, ascorbate => D-xylulose-5P (M00550)
Betaine biosynthesis, choline => betaine (M00555)
Glycine cleavage system (M00621)
Galactose degradation, Leloir pathway, galactose => alpha-D-glucose-1P (M00632)
Cytochrome o ubiquinol oxidase (M00417)
UDP-Gal biosynthesis, Gal => UDP-Gal (M00554)
Dissimilatory nitrate reduction, nitrate => ammonia (M00530)
Isoleucine biosynthesis, threonine => 2-oxobutanoate => isoleucine (M00570)
F-type ATPase, prokaryotes and chloroplasts (M00157)
Phosphate acetyltransferase-acetate kinase pathway, acetyl-CoA => acetate (M00579)
Leucine biosynthesis, 2-oxoisovalerate => 2-oxoisocaproate (M00432)
Fatty acid biosynthesis, initiation (M00082)
Fatty acid biosynthesis, elongation (M00083)
CAM (Crassulacean acid metabolism), dark (M00168)
Pyruvate oxidation, pyruvate => acetyl-CoA (M00307)
beta-Oxidation (M00087)
Phosphatidylethanolamine (PE) biosynthesis, PA => PS => PE (M00093)
Arginine biosynthesis, ornithine => arginine (M00844)
Glycogen degradation, glycogen => glucose-6P (M00855)
Glycogen biosynthesis, glucose-1P => glycogen/starch (M00854)
Lipoic acid biosynthesis, plants and bacteria, octanoyl-ACP => dihydrolipoyl-E2/H (M00881)
Molybdenum cofactor biosynthesis, GTP => molybdenum cofactor (M00880)
UDP-L-FucNAc biosynthesis, UDP-GlcNAc => UDP-L-FucNAc (M00923)
Proline degradation, proline => glutamate (M00970)
Guanine ribonucleotide degradation, GMP => Urate (M00959)
UDP-GlcNAc biosynthesis, prokaryotes, Fru-6P => UDP-GlcNAc (M00909)
Adenine ribonucleotide degradation, AMP => Urate (M00958)
Thiamine salvage pathway, HMP/HET => TMP (M00899)
Ubiquinone biosynthesis, O2-independent, prokaryotes, chorismate (+ polyprenyl-PP) => ubiquinol (M00989)
UDP-MurNAc biosynthesis, Fru-6P => UDP-MurNAc (M00995)
Vibrioferrin biosynthesis, serine + citrate => vibrioferrin (M01059)
UDP-GlcA/GalA biosynthesis, UDP-Glc => UDP-GlcA => UDP-GalA (M00999)
UDP-ManNAcA biosynthesis, UDP-GlcNAc => UDP-ManNAcA (M01014)
CMP-8eLeg5Ac7Ac biosynthesis, UDP-GlcNAc => CMP-8eLeg5Ac7Ac (M01008)
dTDP-D-Fuc4NAc biosynthesis, Glc-1P => dTDP-D-Fuc4NAc (M01025)
Methylcitrate cycle (M00982)
GDP-Man biosynthesis, Fru-6P => GDP-Man (M01000)
